Model Exported from COBRA Toolbox (danielriosgarza/hungerGamesModel): Methionine Metabolism
Organism: Bacteroides thetaiotaomicron VPI-5482
13 reactions and 10 genes.

1. O-acetylhomoserine (thiol)-lyase (AHSERL2), EC 2.5.1.49
   O-Acetyl-L-homoserine + Hydrogen sulfide → H+ + Acetate + L-Homocysteine  (cytoplasm)
   Genes: BT_1923 or BT_2387

2. O-Acetyl-L-homoserine acetate-lyase (adding methanethiol) (AHSERL3), EC 2.5.1.49
   O-Acetyl-L-homoserine + Reduced thioredoxin + Thiosulfate ⇌ H+ + Acetate + L-Homocysteine + Oxidized thioredoxin + Sulfite  (cytoplasm)
   Genes: BT_1923 or BT_2387

3. adenosylhomocysteinase (AHC), EC 3.3.1.1
   H2O + S-Adenosyl-L-homocysteine ⇌ Adenosine + L-Homocysteine  (cytoplasm)
   Genes: BT_2797

4. homocysteine S-methyltransferase (HCYSMT), EC 2.1.1, 2.1.1.10
   L-Homocysteine + S-Adenosyl-L-methionine → H+ + S-Adenosyl-L-homocysteine + L-Methionine  (cytoplasm)
   Genes: BT_0180

5. S-adenosylhomocysteine nucleosidase reversible (AHCYSNS_r), EC 3.2.2.9
   H2O + S-Adenosyl-L-homocysteine ⇌ Adenine + S-Ribosyl-L-homocysteine  (cytoplasm)
   Genes: BT_4451

6. methionine adenosyltransferase (METAT), EC 2.5.1.6
   H2O + ATP(4-) + L-Methionine → phosphate + Diphosphate + S-Adenosyl-L-methionine  (cytoplasm)
   Genes: BT_3219

7. methionine oxidation (spontaneous) (METOX1s)
   Hydrogen peroxide + L-Methionine → H2O + L-Methionine Sulfoxide  (cytoplasm)

8. L-methionine-S-oxide reductase (METSOXR1), EC 1.8.4.5
   Reduced thioredoxin + L-Methionine Sulfoxide → H2O + Oxidized thioredoxin + L-Methionine  (cytoplasm)
   Genes: BT_2499

9. 5-MethyltetrahydrofolateL-homocysteine S-methyltransferase (METSr), EC 2.1.1.13
   L-Homocysteine + 5-Methyltetrahydrofolate ⇌ H+ + 5,6,7,8-Tetrahydrofolate + L-Methionine  (cytoplasm)
   Genes: BT_0180 or BT_0249 or BT_0342

10. homoserine O-succinyltransferase (HSST), EC 2.3.1.46
   L-Homoserine + Succinyl-CoA → CoA + O-Succinyl-L-homoserine  (cytoplasm)
   Genes: BT_2413

11. O-succinylhomoserine lyase (L-cysteine) (SHSL1), EC 2.5.1.48
   L-Cysteine + O-Succinyl-L-homoserine → H+ + Succinate + L-Cystathionine  (cytoplasm)
   Genes: BT_1923 or BT_2387

12. O-succinylhomoserine lyase (H2S), irreversible (SHSL2), EC 4.2.99.9
   Hydrogen sulfide + O-Succinyl-L-homoserine → H+ + L-Homocysteine + Succinate  (cytoplasm)
   Genes: BT_1923 or BT_2387

13. O-succinylhomoserine lyase (elimination) (SHSL4), EC 4.2.99.9
   H2O + O-Succinyl-L-homoserine → H+ + Ammonium + 2-Oxobutanoate + Succinate  (cytoplasm)
   Genes: BT_1923 or BT_2387